# Cardiolipin Biosynthesis CL(8:0/13:0/i-20:0/i-24:0) (SMP0228816)

Organism: Homo sapiens
Category: Metabolite Pathway / Metabolic

## Reactions among these elements
1. Dihydroxyacetone phosphate + NADH => Glycerol 3-phosphate + NAD; catalysed by Glycerol-3-phosphate dehydrogenase [NAD(+)], cytoplasmic (GPD1)
2. Octanoyl-CoA + Glycerol 3-phosphate => Coenzyme A + LysoPA(8:0/0:0); catalysed by Glycerol-3-phosphate acyltransferase (GPAM)
3. LysoPA(8:0/0:0) + Tridecanoyl-CoA => Coenzyme A + PA(8:0/13:0); catalysed by 1-Acyl-sn-glycerol-3-phosphate acyltransferase epsilon

## Proteins
Glycerol-3-phosphate dehydrogenase [NAD(+)], cytoplasmic (GPD1, P21695); 1-Acyl-sn-glycerol-3-phosphate acyltransferase epsilon (AGPAT5, Q9NUQ2); Phosphatidate cytidylyltransferase 2 (CDS2, O95674); CDP-diacylglycerol--glycerol-3-phosphate 3-phosphatidyltransferase, mitochondrial (PGS1, Q32NB8); Phosphatidylglycerophosphatase and protein-tyrosine phosphatase 1 (PTPMT1, Q8WUK0); Cardiolipin synthase (CRLS1, Q9UJA2); Glycerol-3-phosphate acyltransferase

## Genes in the diagram
GPAM

## Metabolites
CDP-DG(i-20:0/i-24:0); Coenzyme A; Cytidine monophosphate; Cytidine triphosphate; Dihydroxyacetone phosphate; Glycerol 3-phosphate; Hydrogen Ion; LysoPA(8:0/0:0); NAD; NADH; Octanoyl-CoA; PA(8:0/13:0); PG(16:0/16:0); Phosphate; Pyrophosphate; Tridecanoyl-CoA; Water

## Summary
Cardiolipin (CL) is an important component of the inner mitochondrial membrane where it constitutes about 20% of the total lipid composition. It is essential for the optimal function of numerous enzymes that are involved in mitochondrial energy metabolism (Wikipedia). Cardiolipin biosynthesis occurs mainly in the mitochondria, but there also exists an alternative synthesis route for CDP-diacylglycerol that takes place in the endoplasmic reticulum. This second route may supplement this pathway. All membrane-localized enzymes are coloured dark green in the image. First, dihydroxyacetone phosphate (or glycerone phosphate) from glycolysis is used by the cytosolic enzyme glycerol-3-phosphate dehydrogenase [NAD(+)] to synthesize sn-glycerol 3-phosphate. Second, the mitochondrial outer membrane enzyme glycerol-3-phosphate acyltransferase esterifies an acyl-group to the sn-1 position of sn-glycerol 3-phosphate to form 1-acyl-sn-glycerol 3-phosphate (lysophosphatidic acid or LPA). Third, the enzyme 1-acyl-sn-glycerol-3-phosphate acyltransferase converts LPA into phosphatidic acid (PA or 1,2-diacyl-sn-glycerol 3-phosphate) by esterifying an acyl-group to the sn-2 position of the glycerol backbone. PA is then transferred to the inner mitochondrial membrane to continue cardiolipin synthesis. Fourth, magnesium-dependent phosphatidate cytidylyltransferase catalyzes the conversion of PA into CDP-diacylglycerol. Fifth, CDP-diacylglycerol--glycerol-3-phosphate 3-phosphatidyltransferase synthesizes phosphatidylglycerophosphate (PGP). Sixth, phosphatidylglycerophosphatase and protein-tyrosine phosphatase dephosphorylates PGP to form phosphatidylglycerol (PG). Last, cardiolipin synthase catalyzes the synthesis of cardiolipin by transferring a phosphatidyl group from a second CDP-diacylglycerol to PG. It requires a divalent metal cation cofactor.

## References
PMID 16678169, PMID 21173190, PMID 22409430, PMID 18238778, PMID 16460752, PMID 24549054, PMID 7772607, PMID 14702039, PMID 17974005